Vitamin B6 metabolism in Francisella tularensis subsp. mediasiatica (strain FSC147)
Subsystem of Path2Models BMID000000140947, a genome-scale metabolic model of Francisella tularensis subsp. mediasiatica (strain FSC147). It holds 8 reactions and 4 genes.
The model assigns no subsystems; reactions are grouped by the KEGG pathway of their KEGG reaction, so a group may be only a fragment of its pathway. Arrows are two-way because the pipeline did not curate directions.

- H(+) + pyridoxamine 5'-phosphate(1-) + ADP <=> ATP + pyridoxaminium(1+) in the intracellular. ATP:pyridoxal 5'-phosphotransferase (EC 2.7.1.35), encoded by FTM_1564.
- H2O + pyridoxamine 5'-phosphate(1-) <=> pyridoxaminium(1+) + phosphate in the intracellular. pyridoxamine-5'-phosphate phosphohydrolase (EC 3.1.3.74), encoded by FTM_1564.
- H(+) + pyridoxine 5'-phosphate(2-) + ADP <=> ATP + pyridoxine in the intracellular. ATP:pyridoxine 5'-phosphotransferase (EC 2.7.1.-, 2.7.1.35), encoded by FTM_1564.
- H2O + pyridoxine 5'-phosphate(2-) <=> pyridoxine + phosphate in the intracellular. pyridoxine-5'-phosphate phosphohydrolase (EC 3.1.3.74), encoded by FTM_1564.
- 2-oxoglutarate + 4-(phosphonooxy)-L-threonine <=> (R)-3-hydroxy-2-oxo-4-(phosphonatoooxy)butanoate + L-glutamate in the intracellular. O-Phospho-4-hydroxy-L-threonine:2-oxoglutarate aminotransferase (EC 2.6.1.52), encoded by FTM_1125.
- H(+) + pyridoxal 5'-phosphate + 3 H2O + L-glutamate + phosphate <=> D-ribulose 5-phosphate(2-) + L-glutamine zwitterion + D-glyceraldehyde 3-phosphate in the intracellular. Pyridoxal 5-phosphate synthase (EC 4.3.3.6), encoded by FTM_1392 or FTM_1393.
- H(+) + pyridoxal 5'-phosphate + ADP <=> ATP + pyridoxal in the intracellular. ATP:pyridoxal 5'-phosphotransferase (EC 2.7.1.35), encoded by FTM_1564.
- pyridoxal + phosphate <=> pyridoxal 5'-phosphate + H2O in the intracellular. pyridoxal-5'-phosphate phosphohydrolase (EC 3.1.3.74), encoded by FTM_1564.